Valine, leucine and isoleucine degradation in Aggregatibacter aphrophilus
Subsystem of KBase model GCF_001262035.1, a genome-scale metabolic model of Aggregatibacter aphrophilus. It holds 3 reactions and 1 gene.
The model file names no subsystems; reactions are grouped by the subsystem or pathway that their identifiers have in BiGG, VMH, KEGG or MetaCyc, so a group may be only a fragment of its pathway.

1. L-Isoleucine:2-oxoglutarate aminotransferase (rxn01575_c0), EC 2.6.1.42
   2-Oxoglutarate + L-Isoleucine <-> L-Glutamate + 3MOP  (cytosol)
   Genes: ADJ80_RS09430

2. L-Valine:2-oxoglutarate aminotransferase (rxn00903_c0), EC 2.6.1.42, 2.6.1.6
   2-Oxoglutarate + L-Valine <-> L-Glutamate + 3-Methyl-2-oxobutanoate  (cytosol)
   Genes: ADJ80_RS09430

3. L-Leucine:2-oxoglutarate aminotransferase (rxn00806_c0), EC 2.6.1.42, 2.6.1.6, 2.6.1.67
   2-Oxoglutarate + L-Leucine <-> L-Glutamate + 4MOP  (cytosol)
   Genes: ADJ80_RS09430